Cardiolipin Biosynthesis CL(a-13:0/a-15:0/18:0/i-22:0) (SMP0543365)

Organism: Bos taurus
Category: Metabolite Pathway / Metabolic
Propagated by homology from SMP0359481

Description
Cardiolipin (CL) is an important component of the inner mitochondrial membrane where it constitutes about 20% of the total lipid composition. It is essential for the optimal function of numerous enzymes that are involved in mitochondrial energy metabolism (Wikipedia). Cardiolipin biosynthesis occurs mainly in the mitochondria, but there also exists an alternative synthesis route for CDP-diacylglycerol that takes place in the endoplasmic reticulum. This second route may supplement this pathway. All membrane-localized enzymes are coloured dark green in the image. First, dihydroxyacetone phosphate (or glycerone phosphate) from glycolysis is used by the cytosolic enzyme glycerol-3-phosphate dehydrogenase [NAD(+)] to synthesize sn-glycerol 3-phosphate. Second, the mitochondrial outer membrane enzyme glycerol-3-phosphate acyltransferase esterifies an acyl-group to the sn-1 position of sn-glycerol 3-phosphate to form 1-acyl-sn-glycerol 3-phosphate (lysophosphatidic acid or LPA). Third, the enzyme 1-acyl-sn-glycerol-3-phosphate acyltransferase converts LPA into phosphatidic acid (PA or 1,2-diacyl-sn-glycerol 3-phosphate) by esterifying an acyl-group to the sn-2 position of the glycerol backbone. PA is then transferred to the inner mitochondrial membrane to continue cardiolipin synthesis. Fourth, magnesium-dependent phosphatidate cytidylyltransferase catalyzes the conversion of PA into CDP-diacylglycerol. Fifth, CDP-diacylglycerol--glycerol-3-phosphate 3-phosphatidyltransferase synthesizes phosphatidylglycerophosphate (PGP). Sixth, phosphatidylglycerophosphatase and protein-tyrosine phosphatase dephosphorylates PGP to form phosphatidylglycerol (PG). Last, cardiolipin synthase catalyzes the synthesis of cardiolipin by transferring a phosphatidyl group from a second CDP-diacylglycerol to PG. It requires a divalent metal cation cofactor.

Reactions among these elements
1. Dihydroxyacetone phosphate + NADH => Glycerol 3-phosphate + NAD; catalysed by Glycerol-3-phosphate dehydrogenase [NAD(+)], cytoplasmic (GPD1)
2. Anteisotridecanoyl-CoA + Glycerol 3-phosphate => Coenzyme A + LysoPA(a-13:0/0:0); catalysed by Glycerol-3-phosphate acyltransferase
3. LysoPA(a-13:0/0:0) + Anteisopentadecanoyl-CoA => PA(a-13:0/a-15:0) + Coenzyme A; catalysed by 1-Acyl-sn-glycerol-3-phosphate acyltransferase epsilon
4. Cytidine triphosphate + PA(a-13:0/a-15:0) => Pyrophosphate + CDP-DG(a-13:0/a-15:0); catalysed by Phosphatidate cytidylyltransferase 2
5. CDP-DG(a-13:0/a-15:0) + Glycerol 3-phosphate => PGP(a-13:0/a-15:0) + Cytidine monophosphate; catalysed by CDP-diacylglycerol--glycerol-3-phosphate 3-phosphatidyltransferase, mitochondrial

Proteins
Glycerol-3-phosphate dehydrogenase [NAD(+)], cytoplasmic (GPD1, Q5EA88); Glycerol-3-phosphate dehydrogenase [NAD(+)], cytoplasmic (GPD1, Q2HJE6); Phosphatidate cytidylyltransferase 2 (CDS2, A0JNC1); CDP-diacylglycerol--glycerol-3-phosphate 3-phosphatidyltransferase, mitochondrial (PGS1, Q2KJ28); Glycerol-3-phosphate acyltransferase; 1-Acyl-sn-glycerol-3-phosphate acyltransferase epsilon; Phosphatidylglycerophosphatase and protein-tyrosine phosphatase 1; Cardiolipin synthase

Genes in the diagram
GPAM, AGPAT4, PTPMT1, CRLS1

Metabolites
Anteisopentadecanoyl-CoA; Anteisotridecanoyl-CoA; CDP-DG(a-13:0/a-15:0); Coenzyme A; Cytidine monophosphate; Cytidine triphosphate; Dihydroxyacetone phosphate; Glycerol 3-phosphate; Hydrogen Ion; LysoPA(a-13:0/0:0); NAD; NADH; PA(a-13:0/a-15:0); PG(16:0/16:0); PGP(a-13:0/a-15:0); Phosphate; Pyrophosphate; Water

References
PMID 16305752, PMID 16276094, PMID 19393038